Oxidative Phosphorylation in an organism or community that the file does not name
Subsystem of 130 (SBRG/bigg_models), a genome-scale metabolic model of an organism or community that the file does not name. It holds 49 reactions and 91 genes.

1. ATP synthase (four protons for one ATP) (periplasm), EC 3.6.3.14
   ADP [cytosol] + Phosphate [cytosol] + 4 H+ [periplasm] <=> H2O [cytosol] + ATP [cytosol] + 3 H+ [cytosol]
   Genes: ((ECDH1ME8569_3624 and ECDH1ME8569_3625 and ECDH1ME8569_3626) and (ECDH1ME8569_3619 and ECDH1ME8569_3620 and ECDH1ME8569_3621 and ECDH1ME8569_3622 and ECDH1ME8569_3623) and ECDH1ME8569_3627) or ((ECDH1ME8569_3624 and ECDH1ME8569_3625 and ECDH1ME8569_3626) and (ECDH1ME8569_3619 and ECDH1ME8569_3620 and ECDH1ME8569_3621 and ECDH1ME8569_3622 and ECDH1ME8569_3623))

2. Gamma-butyrobetainyl-CoA: carnitine CoA transferase, EC 2.8.3.21
   gamma-butyrobetainyl-CoA + L-Carnitine <=> gamma-butyrobetaine + L-Carnitinyl-CoA  (cytosol)
   Genes: ECDH1ME8569_0037

3. Carnitine-CoA racemase, EC 5.1.1
   L-Carnitinyl-CoA <=> D-carnitinyl-CoA  (cytosol)
   Genes: ECDH1ME8569_0035

4. Crotonobetainyl-CoA: carnitine CoA transferase, EC 2.8.3.21
   crotonobetainyl-CoA + L-Carnitine <=> crotonobetaine + L-Carnitinyl-CoA  (cytosol)
   Genes: ECDH1ME8569_0037

5. Carnityl-CoA dehydratse, EC 4.2.1.149
   L-Carnitinyl-CoA <=> H2O + crotonobetainyl-CoA  (cytosol)
   Genes: ECDH1ME8569_0035

6. Crotonobetaine-CoA Ligase
   CoA + ATP + crotonobetaine => Phosphate + crotonobetainyl-CoA + ADP  (cytosol)
   Genes: ECDH1ME8569_0036

7. Carnitine-CoA Ligase
   CoA + ATP + L-Carnitine => L-Carnitinyl-CoA + Phosphate + ADP  (cytosol)
   Genes: ECDH1ME8569_0036

8. D-Carnitine-CoA Ligase
   CoA + ATP + D-Carnitine => D-carnitinyl-CoA + Phosphate + ADP  (cytosol)
   Genes: ECDH1ME8569_0036

9. Cytochrome oxidase bd (ubiquinol-8: 2 protons) (periplasm)
   2 H+ [cytosol] + Ubiquinol-8 [cytosol] + 0.5 O2 [cytosol] => H2O [cytosol] + Ubiquinone-8 [cytosol] + 2 H+ [periplasm]
   Genes: ECDH1ME8569_0930 and ECDH1ME8569_0931

10. Cytochrome oxidase bo3 (ubiquinol-8: 4 protons) (periplasm)
   4 H+ [cytosol] + Ubiquinol-8 [cytosol] + 0.5 O2 [cytosol] => H2O [cytosol] + Ubiquinone-8 [cytosol] + 4 H+ [periplasm]
   Genes: ECDH1ME8569_0414 and ECDH1ME8569_0415 and ECDH1ME8569_0416 and ECDH1ME8569_0417

11. Formate dehydrogenase (quinone-8) (periplasm)
   Formate [periplasm] + Ubiquinone-8 [cytosol] + 2 H+ [cytosol] => CO2 [periplasm] + Ubiquinol-8 [cytosol] + H+ [periplasm]
   Genes: (ECDH1ME8569_3763 and ECDH1ME8569_3764 and ECDH1ME8569_1417) or (ECDH1ME8569_1417 and ECDH1ME8569_1418 and ECDH1ME8569_1419)

12. Glycerol-3-phosphate dehydrogenase (ubiquinone-8)
   Glycerol 3-phosphate + Ubiquinone-8 => Dihydroxyacetone phosphate + Ubiquinol-8  (cytosol)
   Genes: (ECDH1ME8569_2176 and ECDH1ME8569_2177 and ECDH1ME8569_2178) or ECDH1ME8569_3304

13. Glucose dehydrogenase (ubiquinone-8 as acceptor) (periplasm)
   D-Glucose [periplasm] + Ubiquinone-8 [cytosol] + H2O [periplasm] => D-Gluconate [periplasm] + Ubiquinol-8 [cytosol] + H+ [periplasm]
   Genes: ECDH1ME8569_0118 or ECDH1ME8569_0789

14. Hydrogenase (ubiquinone-8: 2 protons) (periplasm)
   H2 [cytosol] + Ubiquinone-8 [cytosol] + 2 H+ [cytosol] => 2 H+ [periplasm] + Ubiquinol-8 [cytosol]
   Genes: (ECDH1ME8569_0924 and ECDH1ME8569_0925 and ECDH1ME8569_0926) or (ECDH1ME8569_2894 and ECDH1ME8569_2895 and ECDH1ME8569_2896 and ECDH1ME8569_2897) or (ECDH1ME8569_2629 and ECDH1ME8569_2630 and ECDH1ME8569_2631 and ECDH1ME8569_2632 and ECDH1ME8569_2633 and ECDH1ME8569_2634)

15. L-LACD2
   L-Lactate + Ubiquinone-8 => Ubiquinol-8 + Pyruvate  (cytosol)
   Genes: ECDH1ME8569_3490 or (ECDH1ME8569_0295 and ECDH1ME8569_0296 and ECDH1ME8569_0297)

16. Pyruvate oxidase
   H2O + Ubiquinone-8 + Pyruvate => Acetate + CO2 + Ubiquinol-8  (cytosol)
   Genes: ECDH1ME8569_0823

17. D-lactate dehydrogenase
   D-Lactate + Ubiquinone-8 => Ubiquinol-8 + Pyruvate  (cytosol)
   Genes: ECDH1ME8569_2069

18. NADH dehydrogenase (ubiquinone-8 & 3 protons) (periplasm), EC 1.6.5.3
   4 H+ [cytosol] + Ubiquinone-8 [cytosol] + NADH [cytosol] => NAD+ [cytosol] + Ubiquinol-8 [cytosol] + 3 H+ [periplasm]
   Genes: ECDH1ME8569_2213 and ECDH1ME8569_2214 and ECDH1ME8569_2215 and ECDH1ME8569_2216 and ECDH1ME8569_2217 and ECDH1ME8569_2218 and ECDH1ME8569_2219 and ECDH1ME8569_2220 and ECDH1ME8569_2221 and ECDH1ME8569_2222 and ECDH1ME8569_2223 and ECDH1ME8569_2224 and ECDH1ME8569_2225

19. NADH dehydrogenase (ubiquinone-8 )
   H+ + Ubiquinone-8 + NADH => NAD+ + Ubiquinol-8  (cytosol)
   Genes: ECDH1ME8569_1044

20. NADPH Quinone Reductase (Ubiquinone-8)
   H+ + Ubiquinone-8 + NADPH => Ubiquinol-8 + NADP+  (cytosol)
   Genes: ECDH1ME8569_2924

21. NAD transhydrogenase, EC 1.6.1.1, 1.6.1.2, 1.6.1.3
   NAD+ + NADPH => NADP+ + NADH  (cytosol)
   Genes: ECDH1ME8569_3830 or (ECDH1ME8569_1545 and ECDH1ME8569_1546)

22. Nitrate reductase (Ubiquinol-8) (periplasm)
   2 H+ [cytosol] + Nitrate [cytosol] + Ubiquinol-8 [cytosol] => H2O [cytosol] + Ubiquinone-8 [cytosol] + Nitrite [cytosol] + 2 H+ [periplasm]
   Genes: (ECDH1ME8569_1408 and ECDH1ME8569_1409 and ECDH1ME8569_1410 and ECDH1ME8569_1411) or (ECDH1ME8569_o0019 and ECDH1ME8569_1167 and ECDH1ME8569_1168 and ECDH1ME8569_1169)

23. Nitrite Reductase (NADH), EC 1.7.1.15, 1.7.1.4
   3 NADH + 5 H+ + Nitrite => 2 H2O + Ammonium + 3 NAD+  (cytosol)
   Genes: ECDH1ME8569_3245 and ECDH1ME8569_3246

24. PPK2r
   Diphosphate + ATP <=> Inorganic triphosphate + ADP  (cytosol)
   Genes: ECDH1ME8569_2427

25. PPKr
   Phosphate + ATP <=> ADP + Diphosphate  (cytosol)
   Genes: ECDH1ME8569_2427

26. Quinol monooxygenase (Ubiquinol-8)
   Ubiquinol-8 + 2 O2 => 2 Superoxide anion + 2 H+ + Ubiquinone-8  (cytosol)
   Genes: ECDH1ME8569_2925

27. Succinate dehydrogenase (irreversible)
   Ubiquinone-8 + Succinate => Fumarate + Ubiquinol-8  (cytosol)
   Genes: ECDH1ME8569_0680 and ECDH1ME8569_0681 and ECDH1ME8569_0682 and ECDH1ME8569_0683

28. NAD(P) transhydrogenase (periplasm), EC 1.6.1.1
   2 H+ [periplasm] + NADH [cytosol] + NADP+ [cytosol] => 2 H+ [cytosol] + NADPH [cytosol] + NAD+ [cytosol]
   Genes: ECDH1ME8569_1545 and ECDH1ME8569_1546

29. Thioredoxin reductase (NADPH), EC 1.6.4.5, 1.8.1.9
   H+ + NADPH + Oxidized thioredoxin => Reduced thioredoxin + NADP+  (cytosol)
   Genes: (ECDH1ME8569_3662 and ECDH1ME8569_0839) or (ECDH1ME8569_0839 and ECDH1ME8569_2509)

30. Cytochrome oxidase bd (menaquinol-8: 2 protons) (periplasm)
   0.5 O2 [cytosol] + 2 H+ [cytosol] + Menaquinol 8 [cytosol] => H2O [cytosol] + 2 H+ [periplasm] + Menaquinone 8 [cytosol]
   Genes: ECDH1ME8569_0930 and ECDH1ME8569_0931

31. Formate Dehydrogenase (menaquinone-8) (periplasm)
   Formate [periplasm] + 2 H+ [cytosol] + Menaquinone 8 [cytosol] => CO2 [periplasm] + H+ [periplasm] + Menaquinol 8 [cytosol]
   Genes: (ECDH1ME8569_1417 and ECDH1ME8569_1418 and ECDH1ME8569_1419) or (ECDH1ME8569_3763 and ECDH1ME8569_3764 and ECDH1ME8569_1417)

32. Dimethyl sulfoxide reductase (Menaquinol 8)
   Dimethyl sulfoxide + Menaquinol 8 => Dimethyl sulfide + H2O + Menaquinone 8  (cytosol)
   Genes: ECDH1ME8569_1530 and ECDH1ME8569_1531 and ECDH1ME8569_1532 and ECDH1ME8569_1533

33. Glycerol-3-phosphate dehydrogenase (menaquinone-8)
   Menaquinone 8 + Glycerol 3-phosphate => Dihydroxyacetone phosphate + Menaquinol 8  (cytosol)
   Genes: ECDH1ME8569_2176 and ECDH1ME8569_2177 and ECDH1ME8569_2178

34. Nitrate reductase (Menaquinol-8) (periplasm)
   Menaquinol 8 [cytosol] + 2 H+ [cytosol] + Nitrate [cytosol] => H2O [cytosol] + Menaquinone 8 [cytosol] + Nitrite [cytosol] + 2 H+ [periplasm]
   Genes: (ECDH1ME8569_1408 and ECDH1ME8569_1409 and ECDH1ME8569_1410 and ECDH1ME8569_1411) or (ECDH1ME8569_o0019 and ECDH1ME8569_1167 and ECDH1ME8569_1168 and ECDH1ME8569_1169)

35. Hydrogenase (menaquinone8: 2 protons) (periplasm)
   H2 [cytosol] + 2 H+ [cytosol] + Menaquinone 8 [cytosol] => 2 H+ [periplasm] + Menaquinol 8 [cytosol]
   Genes: (ECDH1ME8569_0924 and ECDH1ME8569_0925 and ECDH1ME8569_0926) or (ECDH1ME8569_2894 and ECDH1ME8569_2895 and ECDH1ME8569_2896 and ECDH1ME8569_2897)

36. Quinol monooxygenase (menaquinol 8)
   Menaquinol 8 + 2 O2 => 2 Superoxide anion + 2 H+ + Menaquinone 8  (cytosol)
   Genes: ECDH1ME8569_2925

37. L-LACD3
   Menaquinone 8 + L-Lactate => Menaquinol 8 + Pyruvate  (cytosol)
   Genes: ECDH1ME8569_3490 or (ECDH1ME8569_0295 and ECDH1ME8569_0296 and ECDH1ME8569_0297)

38. Trimethylamine N-oxide reductase (menaquinol 8)
   Trimethylamine N-oxide + H+ + Menaquinol 8 => H2O + trimethylamine + Menaquinone 8  (cytosol)
   Genes: ECDH1ME8569_1530 and ECDH1ME8569_1531 and ECDH1ME8569_1532 and ECDH1ME8569_1533

39. NADH dehydrogenase (menaquinone-8 & 0 protons)
   H+ + Menaquinone 8 + NADH => NAD+ + Menaquinol 8  (cytosol)
   Genes: ECDH1ME8569_1044

40. Trimethylamine N-oxide reductase (menaquinol 8) (periplasm)
   Trimethylamine N-oxide [periplasm] + Menaquinol 8 [cytosol] + H+ [periplasm] => trimethylamine [periplasm] + Menaquinone 8 [cytosol] + H2O [periplasm]
   Genes: ECDH1ME8569_0950 and ECDH1ME8569_0951

41. NADH dehydrogenase (menaquinone-8 & 3 protons) (periplasm), EC 1.6.5.3
   4 H+ [cytosol] + NADH [cytosol] + Menaquinone 8 [cytosol] => 3 H+ [periplasm] + NAD+ [cytosol] + Menaquinol 8 [cytosol]
   Genes: ECDH1ME8569_2213 and ECDH1ME8569_2214 and ECDH1ME8569_2215 and ECDH1ME8569_2216 and ECDH1ME8569_2217 and ECDH1ME8569_2218 and ECDH1ME8569_2219 and ECDH1ME8569_2220 and ECDH1ME8569_2221 and ECDH1ME8569_2222 and ECDH1ME8569_2223 and ECDH1ME8569_2224 and ECDH1ME8569_2225

42. Dimethyl sulfoxide reductase (Menaquinol 8) (periplasm)
   Dimethyl sulfoxide [periplasm] + Menaquinol 8 [cytosol] => H2O [periplasm] + Menaquinone 8 [cytosol] + Dimethyl sulfide [periplasm]

43. NADPH Quinone Reductase (Menaquinone-8)
   H+ + NADPH + Menaquinone 8 => Menaquinol 8 + NADP+  (cytosol)
   Genes: ECDH1ME8569_2924

44. Glycerol-3-phosphate dehydrogenase (demethylmenaquinone-8), EC 1.1.99.5
   Glycerol 3-phosphate + 2-Demethylmenaquinone 8 => Dihydroxyacetone phosphate + 2-Demethylmenaquinol 8  (cytosol)
   Genes: ECDH1ME8569_2176 and ECDH1ME8569_2177 and ECDH1ME8569_2178

45. Trimethylamine N-oxide reductase (demethylmenaquinol 8) (periplasm)
   Trimethylamine N-oxide [periplasm] + 2-Demethylmenaquinol 8 [cytosol] + H+ [periplasm] => trimethylamine [periplasm] + 2-Demethylmenaquinone 8 [cytosol] + H2O [periplasm]
   Genes: ECDH1ME8569_0950 and ECDH1ME8569_0951

46. Hydrogenase (Demethylmenaquinone-8: 2 protons) (periplasm), EC 1.18.99.1
   H2 [cytosol] + 2 H+ [cytosol] + 2-Demethylmenaquinone 8 [cytosol] => 2-Demethylmenaquinol 8 [cytosol] + 2 H+ [periplasm]
   Genes: (ECDH1ME8569_0924 and ECDH1ME8569_0925 and ECDH1ME8569_0926) or (ECDH1ME8569_2894 and ECDH1ME8569_2895 and ECDH1ME8569_2896 and ECDH1ME8569_2897)

47. NADH dehydrogenase (demethylmenaquinone-8 & 3 protons) (periplasm), EC 1.6.5.3
   NADH [cytosol] + 2-Demethylmenaquinone 8 [cytosol] + 4 H+ [cytosol] => NAD+ [cytosol] + 3 H+ [periplasm] + 2-Demethylmenaquinol 8 [cytosol]
   Genes: ECDH1ME8569_2213 and ECDH1ME8569_2214 and ECDH1ME8569_2215 and ECDH1ME8569_2216 and ECDH1ME8569_2217 and ECDH1ME8569_2218 and ECDH1ME8569_2219 and ECDH1ME8569_2220 and ECDH1ME8569_2221 and ECDH1ME8569_2222 and ECDH1ME8569_2223 and ECDH1ME8569_2224 and ECDH1ME8569_2225

48. NADH dehydrogenase (demethylmenaquinone-8 & 0 protons)
   H+ + NADH + 2-Demethylmenaquinone 8 => NAD+ + 2-Demethylmenaquinol 8  (cytosol)
   Genes: ECDH1ME8569_1044

49. NADPH Quinone Reductase (2-Demethylmenaquinone-8)
   H+ + NADPH + 2-Demethylmenaquinone 8 => 2-Demethylmenaquinol 8 + NADP+  (cytosol)
   Genes: ECDH1ME8569_2924